Fatty acid activation in an organism or community that the file does not name
Subsystem of SRR9274708.asm1 (Gibbons-Lab/2021_microbiome_course_data), a genome-scale metabolic model of an organism or community that the file does not name. It holds 7 reactions and 6 genes.
The model file names no subsystems; reactions are grouped by the subsystem or pathway that their identifiers have in BiGG, VMH, KEGG or MetaCyc, so a group may be only a fragment of its pathway.

1. Fatty acid  CoA ligase  hexadecanoate (FACOAL160), EC 6.2.1.3
   ATP + CoA + Hexadecanoate (n-C16:0) -> AMP + Palmitoyl-CoA (n-C16:0CoA) + Diphosphate  (cytosol)
   Genes: k141_17_42 or k141_19_45 or k141_47_35 or k141_48_77 or k141_59_67
   Rhea 30751, 30752; KEGG R01280; MetaNetX MNXR99153

2. Fatty acid  CoA ligase  hexadecenoate (FACOAL161)
   ATP + CoA + Hexadecenoate (n-C16:1) -> AMP + Hexadecenoyl-CoA (n-C16:1CoA) + Diphosphate  (cytosol)
   Genes: k141_17_42 or k141_19_45 or k141_47_35 or k141_48_77 or k141_59_67
   MetaNetX MNXR99156

3. Fatty acid  CoA ligase  octadecanoate (FACOAL180), EC 6.2.1.3
   ATP + CoA + Octadecanoate (n-C18:0) -> AMP + Diphosphate + Stearoyl-CoA (n-C18:0CoA)  (cytosol)
   Genes: k141_17_42 or k141_19_45 or k141_47_35 or k141_48_77 or k141_59_67
   Rhea 33615, 33616; MetaNetX MNXR99164

4. Fatty acid  CoA ligase  octadecenoate (FACOAL181)
   ATP + CoA + Octadecenoate (n-C18:1) -> AMP + Octadecenoyl-CoA (n-C18:1CoA) + Diphosphate  (cytosol)
   Genes: k141_17_42 or k141_19_45 or k141_41_36 or k141_47_35 or k141_48_77 or k141_59_67
   MetaNetX MNXR99168

5. Fatty-acid--CoA ligase (FACOAL1812)
   ATP + CoA + Vaccenic acid -> AMP + Diphosphate + Vaccenyl coenzyme A  (cytosol)
   Genes: k141_19_45 or k141_47_35
   MetaNetX MNXR99170

6. Linoleic acid:CoA ligase (AMP-forming) (FACOAL1821), EC 6.2.1.3
   ATP + CoA + Linoleic acid (all cis C18:2) n-6 -> AMP + Linoleic coenzyme A + Diphosphate  (cytosol)
   Genes: k141_17_42 or k141_19_45 or k141_47_35 or k141_48_77 or k141_59_67
   Rhea 33651, 33652; MetaNetX MNXR99175

7. Fatty-acid--CoA ligase (octanoate) (FACOAL80), EC 6.2.1.3
   ATP + CoA + Octanoate (n-C8:0) -> AMP + Octanoyl-CoA (n-C8:0CoA) + Diphosphate  (cytosol)
   Genes: k141_17_42 or k141_19_45 or k141_47_35 or k141_48_77 or k141_59_67
   Rhea 33631, 33632; MetaNetX MNXR99205

Genes: k141_17_42, k141_19_45, k141_47_35, k141_48_77, k141_59_67, k141_41_36